A KEGG organism pathway
Organism: Dolichospermum sp. DL01 (Prokaryotes > Bacteria > Cyanobacteriota > Dolichospermum)
The steps and any description are KEGG's general ones. This genome's genes are matched to them by orthology.
Only part of this genome's gene assignments is listed here.

[Genes]
- ligA (HEQ26_20180): DNA ligase (NAD+) [K01972; EC 6.5.1.2]
- polA (HEQ26_14255): DNA polymerase I [K02335; EC 2.7.7.7]
- uvrA (HEQ26_20140): excinuclease ABC subunit A [K03701]
- uvrB (HEQ26_20810): excinuclease ABC subunit B [K03702]
- uvrC (HEQ26_16860): excinuclease ABC subunit C [K03703]
- mfd (HEQ26_00765): transcription-repair coupling factor (superfamily II helicase) [K03723; EC 5.6.2.4]

Name of this pathway: Nucleotide excision repair - Dolichospermum sp. DL01
KEGG pathway doc03420
Class: Genetic Information Processing > Replication and repair
